One subsystem of KBase model GCF_000014965.1, a genome-scale metabolic model of Syntrophobacter fumaroxidans MPOB: 6 reactions and 12 genes.
The model file names no subsystems; reactions are grouped by the subsystem or pathway that their identifiers have in BiGG, VMH, KEGG or MetaCyc, so a group may be only a fragment of its pathway.

1. D-Fructose 1-phosphate D-glyceraldehyde-3-phosphate-lyase, EC 4.1.2.13
   D-fructose-1-phosphate ⇌ Glycerone-phosphate + D-Glyceraldehyde  (cytosol)
   Genes: SFUM_RS07615

2. GDP-L-fucose:NADP+ 4-oxidoreductase (3,5-epimerizing), EC 1.1.1.271
   NADP + GDP-L-fucose ⇌ NADPH + H+ + GDP-4-dehydro-D-rhamnose  (cytosol)
   Genes: SFUM_RS17355

3. D-Glucitol:NAD+ 2-oxidoreductase, EC 1.1.1.124, 1.1.1.138, 1.1.1.14
   NAD + Sorbitol ⇌ NADH + H+ + D-Fructose  (cytosol)
   Genes: SFUM_RS01555 and SFUM_RS04310 and SFUM_RS11655 and SFUM_RS04005 and SFUM_RS17210 and SFUM_RS12720

4. D-Mannose 6-phosphate 1,6-phosphomutase, EC 5.4.2.8
   D-mannose-6-phosphate ⇌ D-Mannose1-phosphate  (cytosol)
   Genes: SFUM_RS02470

5. GDP:D-mannose-1-phosphate guanylyltransferase, EC 2.7.7.22
   GDP + D-Mannose1-phosphate ⇌ Phosphate + GDP-mannose  (cytosol)
   Genes: SFUM_RS17180 and SFUM_RS17175

6. GDP-mannose 4,6-hydro-lyase (GDP-4-dehydro-6-deoxy-D-mannose-forming), EC 4.2.1.47
   GDP-mannose → H2O + GDP-4-dehydro-D-rhamnose  (cytosol)
   Genes: SFUM_RS17360

Genes: SFUM_RS17360, SFUM_RS07615, SFUM_RS17180, SFUM_RS17175, SFUM_RS17355, SFUM_RS01555, SFUM_RS04310, SFUM_RS11655, SFUM_RS04005, SFUM_RS17210, SFUM_RS12720, SFUM_RS02470

Subsystem: Fructose and mannose metabolism